A KEGG organism pathway
Organism: Mycoplasmopsis columbina (Prokaryotes > Bacteria > Mycoplasmatota > Mycoplasmopsis)
Derived from the reference map by orthology, which does not show that the pathway is active here.
Only part of this genome's gene assignments is listed here.

Reactions:
* Glycine <=> L-Serine. 5,10-Methylenetetrahydrofolate + Glycine + H2O <=> Tetrahydrofolate + L-Serine (R00945, EC 2.1.2.1). Catalysed by glycine hydroxymethyltransferase: MCYN0465 (NCTC10178_00087).
* Glycine <=> Ammonia. Glycine + Tetrahydrofolate + NAD+ <=> 5,10-Methylenetetrahydrofolate + Ammonia + CO2 + NADH + H+ (R01221, EC 1.4.1.27). Catalysed by dihydrolipoyl dehydrogenase: pdhD (NCTC10178_00487).
* 5-Amino-6-(5'-phospho-D-ribitylamino)uracil <=> 5-Amino-6-(1-D-ribitylamino)uracil. 5-Amino-6-(5'-phospho-D-ribitylamino)uracil + H2O <=> 5-Amino-6-(1-D-ribitylamino)uracil + Orthophosphate (R07280, EC 3.1.3.104). Catalysed by 5-amino-6-(5-phospho-D-ribitylamino)uracil phosphatase: cof (NCTC10178_00081).
* Riboflavin <=> FMN. ATP + Riboflavin <=> ADP + FMN (R00549, EC 2.7.1.26). Catalysed by riboflavin kinase / FMN adenylyltransferase: ribF (NCTC10178_00538).
* FMN <=> FAD. ATP + FMN <=> Diphosphate + FAD (R00161, EC 2.7.7.2). Catalysed by riboflavin kinase / FMN adenylyltransferase: ribF.
* Anthraniloyl-CoA <=> 2-Methylquinolin-4-ol. Anthraniloyl-CoA + 2 Malonyl-CoA <=> 2-Methylquinolin-4-ol + 3 CO2 + 3 CoA (R12049, EC 2.3.1.-). Catalysed by acyl carrier protein: acpP (NCTC10178_00614).
* L-Methionine <=> S-Adenosyl-L-methionine. Orthophosphate + Diphosphate + S-Adenosyl-L-methionine <=> ATP + L-Methionine + H2O (R00177, EC 2.5.1.6). Catalysed by S-adenosylmethionine synthetase: metK (NCTC10178_00427).
* Carbamoyl phosphate <=> L-Citrulline. Carbamoyl phosphate + L-Ornithine <=> Orthophosphate + L-Citrulline (R01398, EC 2.1.3.3). Catalysed by ornithine carbamoyltransferase: pyrB (NCTC10178_00266).
* Acetaldehyde <=> Acetate. Acetaldehyde + NAD+ + H2O <=> Acetate + NADH + H+ (R00710, EC 1.2.1.3). Catalysed by aldehyde dehydrogenase (NAD+): calB (NCTC10178_00349).
* Pyruvate <=> Phosphoenolpyruvate. ATP + Pyruvate <=> ADP + Phosphoenolpyruvate (R00200, EC 2.7.1.40). Catalysed by pyruvate kinase: pyk (NCTC10178_00501).
* Pyruvate <=> Acetyl-CoA. Pyruvate + CoA + NAD+ <=> Acetyl-CoA + CO2 + NADH + H+ (R00209, EC 1.2.1.104). Catalysed by pyruvate dehydrogenase E1 component subunit alpha: pdhA (NCTC10178_00245); pyruvate dehydrogenase E1 component subunit beta: pdhB (NCTC10178_00244); dihydrolipoyl dehydrogenase: pdhD; pyruvate dehydrogenase E2 component (dihydrolipoyllysine-residue acetyltransferase): pdhC_2 (NCTC10178_00242).
* 2-Oxoglutarate <=> Succinyl-CoA. 2-Oxoglutarate + CoA + NAD+ <=> Succinyl-CoA + CO2 + NADH + H+ (R08549, EC 1.2.1.105). Catalysed by dihydrolipoyl dehydrogenase: pdhD.
* 3-Phospho-D-glycerate <=> 3-Phospho-D-glyceroyl phosphate. ATP + 3-Phospho-D-glycerate <=> ADP + 3-Phospho-D-glyceroyl phosphate (R01512, EC 2.7.2.3). Catalysed by phosphoglycerate kinase: pgk (NCTC10178_00384).
* 2-Phospho-D-glycerate <=> Phosphoenolpyruvate. 2-Phospho-D-glycerate <=> Phosphoenolpyruvate + H2O (R00658, EC 4.2.1.11). Catalysed by enolase 1/2/3: eno (NCTC10178_00437).
* 2-Phospho-D-glycerate <=> 3-Phospho-D-glycerate (R01518, EC 5.4.2.12). Catalysed by 2,3-bisphosphoglycerate-independent phosphoglycerate mutase: pgam (NCTC10178_00409).
* Ammonia <=> Carbamoyl phosphate. ATP + Ammonia + HCO3- <=> ADP + Carbamoyl phosphate + H2O (R00150, EC 2.7.2.2). Catalysed by carbamate kinase: arcC (NCTC10178_00267).
* Links D-Glyceraldehyde and D-Glycerate. D-Glyceraldehyde + NAD+ + H2O <=> D-Glycerate + NADH + H+ (R01752, EC 1.2.1.3). Catalysed by aldehyde dehydrogenase (NAD+): calB.
* Phosphatidate <=> CDP-diacylglycerol. CTP + Phosphatidate <=> Diphosphate + CDP-diacylglycerol (R01799, EC 2.7.7.41). Catalysed by phosphatidate cytidylyltransferase: cdsA (NCTC10178_00042).
* Phosphatidate <=> 1-Acyl-sn-glycerol 3-phosphate. Phosphatidate + CoA <=> 1-Acyl-sn-glycerol 3-phosphate + Acyl-CoA (R02241, EC 2.3.1.51). Catalysed by 1-acyl-sn-glycerol-3-phosphate acyltransferase: plsC (NCTC10178_00035).
* sn-Glycerol 3-phosphate <=> Glycerone phosphate. sn-Glycerol 3-phosphate + NAD+ <=> Glycerone phosphate + NADH + H+ (R00842, EC 1.1.1.94). Catalysed by glycerol-3-phosphate dehydrogenase (NAD(P)+): gpsA (NCTC10178_00073).
* sn-Glycerol 3-phosphate <=> Glycerone phosphate. sn-Glycerol 3-phosphate + NADP+ <=> Glycerone phosphate + NADPH + H+ (R00844, EC 1.1.1.94). Catalysed by glycerol-3-phosphate dehydrogenase (NAD(P)+): gpsA.
* sn-Glycerol 3-phosphate <=> 1-Acyl-sn-glycerol 3-phosphate. Acyl phosphate + sn-Glycerol 3-phosphate <=> 1-Acyl-sn-glycerol 3-phosphate + Orthophosphate (R12241, EC 2.3.1.275). Catalysed by acyl phosphate:glycerol-3-phosphate acyltransferase: plsY (NCTC10178_00355).
* D-Ribulose 5-phosphate <=> D-Xylulose 5-phosphate (R01529, EC 5.1.3.1). Catalysed by ribulose-phosphate 3-epimerase: rpe (NCTC10178_00580).
* D-Glyceraldehyde 3-phosphate <=> Glycerone phosphate (R01015, EC 5.3.1.1). Catalysed by triosephosphate isomerase (TIM): tpiA (NCTC10178_00346).
* D-Glyceraldehyde 3-phosphate <=> 3-Phospho-D-glyceroyl phosphate. D-Glyceraldehyde 3-phosphate + Orthophosphate + NAD+ <=> 3-Phospho-D-glyceroyl phosphate + NADH + H+ (R01061, EC 1.2.1.12). Catalysed by glyceraldehyde 3-phosphate dehydrogenase (phosphorylating): gap (NCTC10178_00115).
* D-Ribose 5-phosphate <=> 5-Phospho-alpha-D-ribose 1-diphosphate. ATP + D-Ribose 5-phosphate <=> AMP + 5-Phospho-alpha-D-ribose 1-diphosphate (R01049, EC 2.7.6.1). Catalysed by ribose-phosphate pyrophosphokinase: prsA (NCTC10178_00029).
* D-Ribose 5-phosphate <=> D-Ribulose 5-phosphate (R01056, EC 5.3.1.6). Catalysed by ribose 5-phosphate isomerase B: rpiB (NCTC10178_00600).
* 2-Oxoadipate <=> Glutaryl-CoA. 2-Oxoadipate + CoA + NAD+ <=> Glutaryl-CoA + CO2 + NADH + H+ (R01933, EC 1.2.1.-). Catalysed by dihydrolipoyl dehydrogenase: pdhD.
* L-Arginine <=> L-Citrulline. L-Arginine + H2O <=> L-Citrulline + Ammonia (R00552, EC 3.5.3.6). Catalysed by arginine deiminase: arcA (NCTC10178_00265).
* AMP <=> ADP. ATP + AMP <=> 2 ADP (R00127, EC 2.7.4.3). Catalysed by adenylate kinase: adk (NCTC10178_00186).
* Xanthosine 5'-phosphate <=> Xanthine. Xanthosine 5'-phosphate + Diphosphate <=> Xanthine + 5-Phospho-alpha-D-ribose 1-diphosphate (R02142, EC 2.4.2.8). Catalysed by hypoxanthine phosphoribosyltransferase: hpt (NCTC10178_00269).
* Xanthosine <=> Xanthine. Xanthosine + Orthophosphate <=> Xanthine + alpha-D-Ribose 1-phosphate (R02297, EC 2.4.2.1). Catalysed by purine-nucleoside phosphorylase: deoD (NCTC10178_00350), deoD3 (NCTC10178_00579).
* L-Asparagine <=> L-Aspartate. ATP + L-Aspartate + Ammonia <=> AMP + Diphosphate + L-Asparagine (R00483, EC 6.3.1.1). Catalysed by aspartate--ammonia ligase: asnA (NCTC10178_00004).
* (S)-Lactate <=> Pyruvate. (S)-Lactate + NAD+ <=> Pyruvate + NADH + H+ (R00703, EC 1.1.1.27). Catalysed by L-lactate dehydrogenase: ldh (NCTC10178_00305).
* Apo-[acyl-carrier protein] <=> Acyl-carrier protein. CoA + Apo-[acyl-carrier protein] <=> Adenosine 3',5'-bisphosphate + Acyl-carrier protein (R01625, EC 2.7.8.7). Catalysed by holo-[acyl-carrier protein] synthase: acpS (NCTC10178_00034).
* Enzyme N6-(dihydrolipoyl)lysine + NAD+ <=> Enzyme N6-(lipoyl)lysine + NADH + H+ (R07618, EC 1.8.1.4). Catalysed by dihydrolipoyl dehydrogenase: pdhD.

Other genes on the map:
* plsX (NCTC10178_00117): phosphate acyltransferase [K03621; EC 2.3.1.274]

The pathway described above: Biosynthesis of secondary metabolites - Mycoplasmopsis columbina
KEGG pathway mcom01110
Class: Pathway map
